EMBL GEMs Staphylococcus succinus 14BME20: Tyrosine, Tryptophan, and Phenylalanine Metabolism
Organism: Staphylococcus succinus 14BME20
19 reactions and 23 genes.
The model file names no subsystems; reactions are grouped by the subsystem or pathway that their identifiers have in BiGG, VMH, KEGG or MetaCyc, so a group may be only a fragment of its pathway.

- D-Erythrose 4-phosphate + H2O + Phosphoenolpyruvate → 2-Dehydro-3-deoxy-D-arabino-heptonate 7-phosphate + Phosphate in the cytosol. 3-deoxy-D-arabino-heptulosonate 7-phosphate synthetase (EC 2.5.1.54), encoded by WP_073504201.1.
- 2-Dehydro-3-deoxy-D-arabino-heptonate 7-phosphate → 3-Dehydroquinate + Phosphate in the cytosol. 3-dehydroquinate synthase (EC 4.2.3.4), encoded by WP_073504435.1.
- 3-Dehydroquinate → 3-Dehydroshikimate + H2O in the cytosol. 3-dehydroquinate dehydratase, irreversible (EC 4.2.1.10), encoded by WP_073504812.1.
- 3-Dehydroshikimate + H+ + NADPH ⇌ NADP+ + Shikimate in the cytosol. Shikimate dehydrogenase (EC 1.1.1.282), encoded by WP_073504297.1.
- ATP + Shikimate → ADP + H+ + Shikimate 5-phosphate in the cytosol. Shikimate kinase (EC 2.7.1.71), encoded by WP_073504396.1.
- Phosphoenolpyruvate + Shikimate 5-phosphate ⇌ 5-O-(1-Carboxyvinyl)-3-phosphoshikimate + Phosphate in the cytosol. 3-phosphoshikimate 1-carboxyvinyltransferase (EC 2.5.1.19), encoded by WP_073504436.1.
- 5-O-(1-Carboxyvinyl)-3-phosphoshikimate → Chorismate + Phosphate in the cytosol. Chorismate synthase (EC 4.2.3.5), encoded by WP_073504434.1.
- Chorismate + L-Glutamine → Anthranilate + L-Glutamate + H+ + Pyruvate in the cytosol. Anthranilate synthase (EC 4.1.3.27), encoded by (WP_073504495.1 and WP_073504496.1) or (WP_073504496.1 and WP_073504887.1).
- Anthranilate + 5-Phospho-alpha-D-ribose 1-diphosphate → Diphosphate + N-(5-Phospho-D-ribosyl)anthranilate in the cytosol. Anthranilate phosphoribosyltransferase (EC 2.4.2.18), encoded by WP_073504494.1.
- N-(5-Phospho-D-ribosyl)anthranilate → 1-(2-Carboxyphenylamino)-1-deoxy-D-ribulose 5-phosphate in the cytosol. Phosphoribosylanthranilate isomerase (irreversible) (EC 5.3.1.24), encoded by WP_073504492.1.
- 1-(2-Carboxyphenylamino)-1-deoxy-D-ribulose 5-phosphate + H+ → C'-(3-Indolyl)-glycerol 3-phosphate + CO2 + H2O in the cytosol. Indole-3-glycerol-phosphate synthase (EC 4.1.1.48), encoded by WP_073504493.1.
- C'-(3-Indolyl)-glycerol 3-phosphate + L-Serine → Glyceraldehyde 3-phosphate + H2O + L-Tryptophan in the cytosol. Tryptophan synthase (indoleglycerol phosphate) (EC 4.2.1.20), encoded by trpB and WP_073504491.1.
- 2-Oxoglutarate + L-Phenylalanine ⇌ L-Glutamate + Phenylpyruvate in the cytosol. Phenylalanine transaminase (EC 2.6.1.9), encoded by WP_073504828.1 or WP_073504879.1 or WP_073504911.1 or WP_073505584.1.
- 2-Oxoglutarate + L-Tyrosine ⇌ 3-(4-Hydroxyphenyl)pyruvate + L-Glutamate in the cytosol. Tyrosine transaminase (EC 2.6.1.1, 2.6.1.5, 2.6.1.57), encoded by WP_073504828.1 or WP_073504879.1 or WP_073504911.1 or WP_073505584.1.
- CoA + Phenylpyruvate + Ferredoxin (oxidized form 4:2) ⇌ CO2 + H+ + Phenylacetyl-CoA + Ferredoxin (reduced form 4:2) in the cytosol. Indolepyruvate ferredoxin oxidoreductase (phenylpyvurate), no gene assigned.
- Chorismate → Prephenate in the cytosol. Chorismate mutase (EC 5.4.99.5), encoded by PYW31_RS06145 or WP_073504201.1.
- NAD+ + Prephenate → 3-(4-Hydroxyphenyl)pyruvate + CO2 + NADH in the cytosol. Prephenate dehydrogenase (EC 1.3.1.12), encoded by WP_069824151.1.
- H+ + Prephenate → CO2 + H2O + Phenylpyruvate in the cytosol. Prephenate dehydratase (EC 4.2.1.91), encoded by WP_073504098.1.
- H+ + Indolepyruvate ⇌ CO2 + Indole 3 acetaldehyde in the cytosol. Indole 3 pyruvate decarboxylase (EC 4.1.1.74), encoded by WP_073505394.1.